lupulone and humulone biosynthesis in an organism or community that the file does not name
Subsystem of filtered-Reactions.tbl (DriesClose/Validation-PaRMMoSaHN), a genome-scale metabolic model of an organism or community that the file does not name. It holds 3 reactions.

1. Acetate:CoA ligase (AMP-forming), EC 6.2.1.1
   ATP + CoA + Acetate -> PPi + H+ + AMP + Acetyl-CoA  (cytosol)

2. ATP:acetate adenylyltransferase, EC 6.2.1.1
   ATP + Acetate -> PPi + Acetyl adenylate  (cytosol)

3. acetyl adenylate:CoA acetyltransferase, EC 6.2.1.1
   CoA + Acetyl adenylate -> H+ + AMP + Acetyl-CoA  (cytosol)